SRR9222056.asm1 (Gibbons-Lab/2021_microbiome_course_data): Alanine, aspartate and glutamate metabolism
Organism: an organism or community that the file does not name
3 reactions and 2 genes.
The model file names no subsystems; reactions are grouped by the subsystem or pathway that their identifiers have in BiGG, VMH, KEGG or MetaCyc, so a group may be only a fragment of its pathway.

reaction | equation | compartment | EC | gene rule | PMID
3-Aminopropanoate 2-oxoglutarate aminotransferase | 2-Oxoglutarate + Beta-Alanine ⇌ L-Glutamate + Malonate semialdehyde | cytosol | - | k79_95_2 | -
MSADC | H+ + Malonate semialdehyde ⇌ Acetaldehyde + CO2 | cytosol | - | - | -
Aspartate 4-decarboxylase | L-Aspartate + H+ → L-Alanine + CO2 | cytosol | 4.1.1.12 | k79_121_34 | -

Genes: k79_95_2, k79_121_34